AGORA2 Streptococcus agalactiae GB00864: genome-scale metabolic model of Streptococcus agalactiae GB00864 (version 2.01)
AGORA2 reconstructs the metabolism of human-associated microbes: drafts from KBase/ModelSEED refined with the DEMETER pipeline (Heinken et al. 2023, PMID 36658342).

The model has 2182 reactions, 1967 metabolites and 892 genes. Metabolites by compartment: cytosol 1505, extracellular space 462.

Subsystems (reactions, genes):
- Exchange/demand reaction: 476, 121
- Transport, extracellular: 465, 128
- Drug metabolism: 174, 4
- Glycerophospholipid metabolism: 131, 41
- Fatty acid synthesis: 120, 9
- Nucleotide interconversion: 70, 50
- Cell wall biosynthesis: 61, 35
- Glycolysis/gluconeogenesis: 32, 46
- Folate metabolism: 29, 28
- Xenobiotics metabolism: 26, 21
- Methionine and cysteine metabolism: 23, 28
- Pyruvate metabolism: 22, 37
- Pyrimidine synthesis: 22, 19
- Starch and sucrose metabolism: 19, 12
- Arginine and proline metabolism: 18, 27
- Ubiquinone and other terpenoid-quinone biosynthesis: 18, 3
- Aminosugar metabolism: 18, 31
- Peptide metabolism: 18, 2
- Pentose phosphate pathway: 18, 35
- Fructose and mannose metabolism: 17, 28
- Glycine, serine, alanine, and threonine metabolism: 16, 17
- Flavonoid, isoflavonoid, and polyphenol metabolism: 16, 12
- Pentose and glucuronate interconversions: 15, 20
- Purine catabolism: 14, 16
- NAD metabolism: 14, 16
- Vitamin B2 metabolism: 13, 15
- Reactions with no subsystem: 13, 18
- Pyrimidine catabolism: 12, 13
- Valine, leucine, and isoleucine metabolism: 12, 6
- Histidine metabolism: 12, 5
- Fatty acid oxidation: 11, 11
- Purine synthesis: 11, 11
- Phenylalanine metabolism: 11, 15
- CoA synthesis: 10, 11
- Propanoate metabolism: 10, 18
- Vitamin B12 metabolism: 10, 0
- Thiamine metabolism: 10, 18
- Terpenoid backbone biosynthesis: 9, 7
- Alanine and aspartate metabolism: 8, 8
- Galactose metabolism: 8, 12
- Miscellaneous: 8, 11
- Heme synthesis: 7, 1
- Squalene and cholesterol synthesis: 7, 14
- Vitamin B6 metabolism: 6, 5
- Tryptophan metabolism: 6, 6
- Glutamate metabolism: 6, 6
- Inositol phosphate metabolism: 6, 5
- Plant polysaccharide degradation: 5, 4
- Beta-alanine metabolism: 5, 10
- Lysine metabolism: 5, 4
- Butanoate metabolism: 5, 10
- Sulfur metabolism: 5, 11
- Glutathione metabolism: 5, 6
- Cholesterol metabolism: 5, 4
- Glyoxylate and dicarboxylate metabolism: 5, 6
- Urea cycle: 5, 6
- Nucleotide salvage pathway: 4, 8
- Nucleotide sugar metabolism: 4, 9
- Tetrahydrobiopterin metabolism: 4, 3
- O-glycan degradation: 4, 1
- Vitamin A metabolism: 4, 6
- Tyrosine metabolism: 3, 9
- Bile acid metabolism: 3, 5
- Geraniol degradation: 3, 5
- Fatty acid biosynthesis: 3, 1
- Benzoate degradation: 2, 3
- Zeatin biosynthesis: 2, 2
- Toluene degradation: 2, 2
- N-glycan degradation: 2, 1
- Ascorbate and aldarate metabolism: 2, 4
- Biotin metabolism: 2, 5
- Atrazine degradation: 2, 4
- C5-branched dibasic acid metabolism: 2, 4
- tRNA Charging: 2, 1
- Bile acid synthesis: 2, 4
- Lipopolysaccharide biosynthesis: 2, 3
- Histone phosphorylation: 2, 4
- Limonene and pinene degradation: 2, 2
- Unassigned: 2, 6
- Selenoamino acid metabolism: 2, 4
- ROS detoxification: 2, 2
- Taurine and hypotaurine metabolism: 2, 5
- Others: 2, 5
- Carbon fixation pathways in prokaryotes: 1, 1
- Aminobenzoate degradation: 1, 1
- Steroid metabolism: 1, 1
- Sphingolipid metabolism: 1, 2
- Biosynthesis of siderophore group nonribosomal peptides: 1, 3
- Primary amine metabolism: 1, 3
- Citric acid cycle: 1, 2
- Cyanoamino acid metabolism: 1, 3
- Oxidative phosphorylation: 1, 2
- Lipoate metabolism: 1, 2
- CoA catabolism: 1, 1